# Phospholipid Biosynthesis CL(14:0/16:1(9Z)/14:0/19:0cycw7) (SMP0585715)

Organism: Prevotella disiens FB035-09AN
Category: Metabolite Pathway / Metabolic
Propagated by homology from SMP0001057

## Summary
Phospholipids are membrane components in E. coli. The major phospholipids of E. coli are phosphatidylethanolamine, phosphatidylglycerol, and cardiolipin. All phospholipids contain sn-glycerol-3-phosphate esterified with fatty acids at the sn-1 and sn-2 positions. The reaction starts from a glycerone phosphate (dihydroxyacetone phosphate) produced in glycolysis. The glycerone phosphate is transformed into an sn-glycerol 3-phosphate (glycerol 3 phosphate) by NADPH-driven glycerol-3-phosphate dehydrogenase. sn-Glycerol 3-phosphate is transformed to a 1-acyl-sn-glycerol 3-phosphate (lysophosphatidic acid). This can be achieved by an sn-glycerol-3-phosphate acyltransferase that interacts either with a long-chain acyl-CoA or with an acyl-[acp]. The 1-acyl-sn-glycerol 3-phosphate is transformed into a 1,2-diacyl-sn-glycerol 3-phosphate (phosphatidic acid) through a 1-acylglycerol-3-phosphate O-acyltransferase. This compound is then converted into a CPD-diacylglycerol through a CTP phosphatidate cytididyltransferase. CPD-diacylglycerol can be transformed either into an L-1-phosphatidylserine or an L-1-phosphatidylglycerol-phosphate through a phosphatidylserine synthase or a phosphatidylglycerophosphate synthase, respectively. The L-1-phosphatidylserine transforms into L-1-phosphatidylethanolamine through a phosphatidylserine decarboxylase. On the other hand, L-1-phosphatidylglycerol-phosphate gets transformed into an L-1-phosphatidyl-glycerol through a phosphatidylglycerophosphatase. These 2 products combine to produce a cardiolipin and an ethanolamine. The L-1 phosphatidyl-glycerol can also interact with cardiolipin synthase resulting in a glycerol and a cardiolipin.

## Proteins
Glycerol-3-phosphate dehydrogenase; Phosphatidate cytidylyltransferase; Cardiolipin synthase; CDP-diacylglycerol--serine O-phosphatidyltransferase; 1,4-Alpha-Glucan branching enzyme; Pyruvate dehydrogenase

## Genes in the diagram
HMPREF9296_0580, HMPREF9296_0421, HMPREF9296_0302, cdsA, HMPREF9296_1895, HMPREF9296_0036, pssA, HMPREF9296_1980, HMPREF9296_1876, HMPREF9296_0639

## Metabolites
acyl-[acp] ; a holo-[acyl-carrier protein]; Carbon dioxide; CDP-DG(14:0/16:1(9Z)); CDP-DG(14:0/19:0cycw7); CL(14:0/16:1(9Z)/14:0/19:0cycw7); Coenzyme A; Cytidine monophosphate; Cytidine triphosphate; Dihydroxyacetone phosphate; Ethanolamine; Glycerol; Glycerol 3-phosphate; Hydrogen Ion; L-Serine; LysoPA(14:0/0:0); NADP; NADPH; PA(14:0/16:1(9Z)); Palmitoleyl-CoA; PE(14:0/16:1(9Z)); PG(14:0/16:1(9Z)); PG(14:0/19:0cycw7); PGP(14:0/19:0cycw7); Phosphate; Protein; PS(14:0/16:1(9Z)); Pyrophosphate; Tetradecanoyl-CoA ; Water

## Reactions among these elements
1. PA(14:0/16:1(9Z)) + Hydrogen Ion + Cytidine triphosphate => Pyrophosphate + CDP-DG(14:0/16:1(9Z)); enzyme: Phosphatidate cytidylyltransferase
2. PG(14:0/19:0cycw7) + PG(14:0/16:1(9Z)) => Glycerol + CL(14:0/16:1(9Z)/14:0/19:0cycw7); enzyme: cardiolipin synthase